# De Novo Triacylglycerol Biosynthesis TG(22:0/24:1(15Z)/22:1(13Z)) (SMP0019794, PW020669)

Organism: Homo sapiens
Category: Metabolite Pathway / Metabolic

## Steps
1. NADH + Dihydroxyacetone phosphate + Hydrogen Ion => NAD + Glycerol 3-phosphate; catalysed by Glycerol-3-phosphate dehydrogenase [NAD(+)], cytoplasmic (GPD1)
2. Docosanoyl-CoA + Glycerol 3-phosphate => Coenzyme A + LPA(22:0/0:0); catalysed by Glycerol-3-phosphate acyltransferase 1, mitochondrial (GPAM)
3. Nervonoyl-CoA + LPA(22:0/0:0) => Coenzyme A + PA(22:0/24:1(15Z)); catalysed by 1-acyl-sn-glycerol-3-phosphate acyltransferase alpha (AGPAT1)
4. Water + PA(22:0/24:1(15Z)) => DG(22:0/24:1(15Z)/0:0) + Phosphate; catalysed by Phosphatidate phosphatase LPIN1 (LPIN1)
5. DG(22:0/24:1(15Z)/0:0) + Erucoyl-CoA => Coenzyme A + TG(22:0/24:1(15Z)/22:1(13Z)); catalysed by Diacylglycerol O-acyltransferase 1 (DGAT1)

## Linked pathways
Glycolysis via Dihydroxyacetone phosphate

## Proteins
Glycerol-3-phosphate acyltransferase 1, mitochondrial (GPAM, Q9HCL2); Glycerol-3-phosphate dehydrogenase [NAD(+)], cytoplasmic (GPD1, P21695); 1-acyl-sn-glycerol-3-phosphate acyltransferase alpha (AGPAT1, Q99943); Diacylglycerol O-acyltransferase 1 (DGAT1, O75907); Phosphatidate phosphatase LPIN1 (LPIN1, Q14693)

## Metabolites
Coenzyme A; DG(22:0/24:1(15Z)/0:0); Dihydroxyacetone phosphate; Docosanoyl-CoA; Erucoyl-CoA; Glycerol 3-phosphate; Hydrogen Ion; LPA(22:0/0:0); NAD; NADH; Nervonoyl-CoA; PA(22:0/24:1(15Z)); Phosphate; TG(22:0/24:1(15Z)/22:1(13Z)); Water

## Summary
A triglyceride (TG, triacylglycerol, TAG, or triacylglyceride) is an ester derived from glycerol and three fatty acids. Triglycerides are the main constituents of body fat in humans and other animals, as well as vegetable fat. They are also present in the blood to enable the bidirectional transference of adipose fat and blood glucose from the liver, and are a major component of human skin oils. (Wikipedia) De novo biosynthesis of triglycerides is also known as the phosphatidic acid pathway, and it is mainly associated with the liver and adipose tissue. All membrane-localized enzymes are coloured dark green in the image. First, dihydroxyacetone phosphate (or glycerone phosphate) from glycolysis is used by the cytosolic enzyme glycerol-3-phosphate dehydrogenase [NAD(+)] to synthesize sn-glycerol 3-phosphate. Second, the mitochondrial outer membrane enzyme glycerol-3-phosphate acyltransferase esterifies an acyl-group to the sn-1 position of sn-glycerol 3-phosphate to form 1-acyl-sn-glycerol 3-phosphate (lysophosphatidic acid or LPA). The next three steps are localized to the endoplasmic reticulum membrane. The enzyme 1-acyl-sn-glycerol-3-phosphate acyltransferase converts LPA into phosphatidic acid (1,2-diacyl-sn-glycerol 3-phosphate) by esterifying an acyl-group to the sn-2 position of the glycerol backbone. Next, magnesium-dependent phosphatidate phosphatase catalyzes the conversion of phosphatidic acid into diacylglycerol. Last, the enzyme diacylglycerol O-acyltransferase synthesizes triacylglycerol from diacylglycerol and a fatty acyl-CoA.

## References
PMID 18238778, PMID 21873652, PMID 16214399, PMID 8944226, PMID 24549054, PMID 7772607, PMID 14702039, PMID 17974005